Organism: Homo sapiens
Category: Metabolite Pathway / Metabolic

Steps
1. NADH + Dihydroxyacetone phosphate + Hydrogen Ion => NAD + Glycerol 3-phosphate; enzyme: Glycerol-3-phosphate dehydrogenase [NAD(+)], cytoplasmic (GPD1)
2. Eicosanoyl-CoA + Glycerol 3-phosphate => Coenzyme A + LPA(20:0/0:0); enzyme: Glycerol-3-phosphate acyltransferase 1, mitochondrial (GPAM)
3. LPA(20:0/0:0) + Anteisoheneicosanoyl-CoA => Coenzyme A + PA(20:0/a-21:0); enzyme: 1-acyl-sn-glycerol-3-phosphate acyltransferase alpha (AGPAT1)
4. Water + PA(20:0/a-21:0) => DG(20:0/a-21:0/0:0) + Phosphate; enzyme: Phosphatidate phosphatase LPIN1 (LPIN1)
5. Isodocosanoyl-CoA + DG(20:0/a-21:0/0:0) => Coenzyme A + TG(20:0/a-21:0/i-22:0); enzyme: Diacylglycerol O-acyltransferase 1 (DGAT1)

Linked pathways
Glycolysis via Dihydroxyacetone phosphate

Proteins
Glycerol-3-phosphate acyltransferase 1, mitochondrial (GPAM, Q9HCL2); Glycerol-3-phosphate dehydrogenase [NAD(+)], cytoplasmic (GPD1, P21695); 1-acyl-sn-glycerol-3-phosphate acyltransferase alpha (AGPAT1, Q99943); Diacylglycerol O-acyltransferase 1 (DGAT1, O75907); Phosphatidate phosphatase LPIN1 (LPIN1, Q14693)

Metabolites
Anteisoheneicosanoyl-CoA; Coenzyme A; DG(20:0/a-21:0/0:0); Dihydroxyacetone phosphate; Eicosanoyl-CoA; Glycerol 3-phosphate; Hydrogen Ion; Isodocosanoyl-CoA; LPA(20:0/0:0); NAD; NADH; PA(20:0/a-21:0); Phosphate; TG(20:0/a-21:0/i-22:0); Water

Description
A triglyceride (TG, triacylglycerol, TAG, or triacylglyceride) is an ester derived from glycerol and three fatty acids. Triglycerides are the main constituents of body fat in humans and other animals, as well as vegetable fat. They are also present in the blood to enable the bidirectional transference of adipose fat and blood glucose from the liver, and are a major component of human skin oils. (Wikipedia) De novo biosynthesis of triglycerides is also known as the phosphatidic acid pathway, and it is mainly associated with the liver and adipose tissue. All membrane-localized enzymes are coloured dark green in the image. First, dihydroxyacetone phosphate (or glycerone phosphate) from glycolysis is used by the cytosolic enzyme glycerol-3-phosphate dehydrogenase [NAD(+)] to synthesize sn-glycerol 3-phosphate. Second, the mitochondrial outer membrane enzyme glycerol-3-phosphate acyltransferase esterifies an acyl-group to the sn-1 position of sn-glycerol 3-phosphate to form 1-acyl-sn-glycerol 3-phosphate (lysophosphatidic acid or LPA). The next three steps are localized to the endoplasmic reticulum membrane. The enzyme 1-acyl-sn-glycerol-3-phosphate acyltransferase converts LPA into phosphatidic acid (1,2-diacyl-sn-glycerol 3-phosphate) by esterifying an acyl-group to the sn-2 position of the glycerol backbone. Next, magnesium-dependent phosphatidate phosphatase catalyzes the conversion of phosphatidic acid into diacylglycerol. Last, the enzyme diacylglycerol O-acyltransferase synthesizes triacylglycerol from diacylglycerol and a fatty acyl-CoA.

References
PMID 18238778, PMID 21873652, PMID 16214399, PMID 8944226, PMID 24549054, PMID 7772607, PMID 14702039, PMID 17974005

Pathway: De Novo Triacylglycerol Biosynthesis TG(20:0/a-21:0/i-22:0) (SMP0034039, PW034941)